Cardiolipin Biosynthesis CL(10:0/a-15:0/18:0/22:0) (PW181333)

Organism: Homo sapiens
Category: Metabolic

Summary:
Cardiolipin (CL) is an important component of the inner mitochondrial membrane where it constitutes about 20% of the total lipid composition. It is essential for the optimal function of numerous enzymes that are involved in mitochondrial energy metabolism (Wikipedia). Cardiolipin biosynthesis occurs mainly in the mitochondria, but there also exists an alternative synthesis route for CDP-diacylglycerol that takes place in the endoplasmic reticulum. This second route may supplement this pathway. All membrane-localized enzymes are coloured dark green in the image. First, dihydroxyacetone phosphate (or glycerone phosphate) from glycolysis is used by the cytosolic enzyme glycerol-3-phosphate dehydrogenase [NAD(+)] to synthesize sn-glycerol 3-phosphate. Second, the mitochondrial outer membrane enzyme glycerol-3-phosphate acyltransferase esterifies an acyl-group to the sn-1 position of sn-glycerol 3-phosphate to form 1-acyl-sn-glycerol 3-phosphate (lysophosphatidic acid or LPA). Third, the enzyme 1-acyl-sn-glycerol-3-phosphate acyltransferase converts LPA into phosphatidic acid (PA or 1,2-diacyl-sn-glycerol 3-phosphate) by esterifying an acyl-group to the sn-2 position of the glycerol backbone. PA is then transferred to the inner mitochondrial membrane to continue cardiolipin synthesis. Fourth, magnesium-dependent phosphatidate cytidylyltransferase catalyzes the conversion of PA into CDP-diacylglycerol. Fifth, CDP-diacylglycerol--glycerol-3-phosphate 3-phosphatidyltransferase synthesizes phosphatidylglycerophosphate (PGP). Sixth, phosphatidylglycerophosphatase and protein-tyrosine phosphatase dephosphorylates PGP to form phosphatidylglycerol (PG). Last, cardiolipin synthase catalyzes the synthesis of cardiolipin by transferring a phosphatidyl group from a second CDP-diacylglycerol to PG. It requires a divalent metal cation cofactor.

Reactions among these elements:
1. Dihydroxyacetone phosphate + NADH => Glycerol 3-phosphate + NAD; catalysed by Glycerol-3-phosphate dehydrogenase [NAD(+)], cytoplasmic (GPD1)
2. Decanoyl-CoA + Glycerol 3-phosphate => Coenzyme A + LysoPA(10:0/0:0); catalysed by Glycerol-3-phosphate acyltransferase (GPAM), glycerol-3-phosphate acyltransferase
3. LysoPA(10:0/0:0) + Anteisopentadecanoyl-CoA => Coenzyme A + PA(10:0/a-15:0); catalysed by 1-Acyl-sn-glycerol-3-phosphate acyltransferase epsilon

Proteins:
Glycerol-3-phosphate dehydrogenase [NAD(+)], cytoplasmic (GPD1, P21695); 1-Acyl-sn-glycerol-3-phosphate acyltransferase epsilon (AGPAT5, Q9NUQ2); Phosphatidate cytidylyltransferase 2 (CDS2, O95674); CDP-diacylglycerol--glycerol-3-phosphate 3-phosphatidyltransferase, mitochondrial (PGS1, Q32NB8); Phosphatidylglycerophosphatase and protein-tyrosine phosphatase 1 (PTPMT1, Q8WUK0); Cardiolipin synthase (CRLS1, Q9UJA2); Glycerol-3-phosphate acyltransferase

Genes in the diagram:
GPAM

Metabolites:
Anteisopentadecanoyl-CoA; CDP-DG(18:0/22:0); Coenzyme A; Cytidine monophosphate; Cytidine triphosphate; Decanoyl-CoA; Dihydroxyacetone phosphate; Glycerol 3-phosphate; Hydrogen Ion; LysoPA(10:0/0:0); NAD; NADH; PA(10:0/a-15:0); PG(16:0/16:0); Phosphate; Pyrophosphate; Water

References:
PMID 16678169, PMID 21173190, PMID 22409430, PMID 16460752